A KEGG organism pathway
Organism: Mycobacterium tuberculosis EAI5 (Prokaryotes > Bacteria > Actinomycetota > Mycobacterium)
Genes are placed on KEGG's reference pathway by orthology. The organism may not use every step.

[Reaction sequence 1]
1. Nitrate => Nitrite. Nitrite + Acceptor + H2O <=> Nitrate + Reduced acceptor (R00798, EC 1.7.99.-). Catalysed by nitrate reductase / nitrite oxidoreductase, alpha subunit: narZ (M943_06100); nitrate reductase / nitrite oxidoreductase, beta subunit: narY (M943_06105); nitrate reductase gamma subunit: M943_06115. Alternatively: Nitrate + Hydroquinone <=> Nitrite + Quinone + H2O (R09497, EC 1.7.5.1). Catalysed by nitrate reductase / nitrite oxidoreductase, alpha subunit: narZ; nitrate reductase / nitrite oxidoreductase, beta subunit: narY; nitrate reductase gamma subunit: M943_06115.
2. Nitrite => Ammonia. Ammonia + 3 NAD+ + 2 H2O <=> Nitrite + 3 NADH + 3 H+ (R00787, EC 1.7.1.15). Catalysed by nitrite reductase (NADH) large subunit: M943_01340; nitrite reductase (NADH) small subunit: M943_01345.

This pathway is Nitrogen cycle - Mycobacterium tuberculosis EAI5.
KEGG pathway mtx01310
Class: Pathway map

[Modules complete in this genome]
Dissimilatory nitrate reduction, nitrate => ammonia (M00530)
